One subsystem of AGORA2 Escherichia coli O104 H4 str 11 3677, a genome-scale metabolic model of Escherichia coli O104 H4 str 11 3677, version 2.01: 25 reactions and 29 genes.

- Maltose + maltotriose -> D-glucose + Maltotetraose in the cytosol. Amylomaltase (maltotriose) (EC 2.4.1.25), encoded by EUFG_RS04855. MetaNetX MNXR94163.
- H2O + alpha-Methyl-D-glucoside <-> D-glucose + methanol in the cytosol. beta-glucosidase (methyl-alpha-D-glucoside) (EC 3.2.1.21), encoded by WP_000871517.1. MetaNetX MNXR94312.
- H2O + beta-Methylglucoside <-> D-glucose + methanol in the cytosol. beta-glucosidase (EC 3.2.1.21), encoded by WP_000871517.1. MetaNetX MNXR94313.
- Maltose + phosphate <-> beta D-Glucose 1-phosphate + D-glucose in the cytosol. Maltose phosphorylase (EC 2.4.1.8), encoded by EUFG_RS16205 and EUFG_RS16205. MetaNetX MNXR93724.
- phosphate + Trehalose <-> beta D-Glucose 1-phosphate + D-glucose in the cytosol. alpha,alpha-Trehalose:orthophosphate beta-D-glucosyltransferase (EC 2.4.1.64), encoded by EUFG_RS16205 and EUFG_RS16205. MetaNetX MNXR93767.
- 2 Sucrose <-> 1F-beta-D-Fructosylsucrose + D-glucose in the cytosol. Sucrose:sucrose 1F-beta-D-fructosyltransferase, encoded by EUFG_RS18965 or WP_001297200.1.
- Maltose + Maltotetraose -> D-glucose + maltopentaose in the cytosol. Amylomaltase (maltotetraose) (EC 2.4.1.25), encoded by EUFG_RS04855. MetaNetX MNXR94164.
- Maltose + maltopentaose -> D-glucose + Maltohexaose in the cytosol. Amylomaltase (maltopentaose) (EC 2.4.1.25), encoded by EUFG_RS04855. MetaNetX MNXR94165.
- Maltose + Maltohexaose -> D-glucose + maltoheptaose in the cytosol. Amylomaltase (maltohexaose) (EC 2.4.1.25), encoded by EUFG_RS04855. MetaNetX MNXR94166.
- maltoheptaose + phosphate <-> D-Glucose 1-phosphate + Maltohexaose in the cytosol. Maltodextrin phosphorylase (maltoheptaose) (EC 2.4.1.1), encoded by EUFG_RS04850 or WP_000081909.1. MetaNetX MNXR39736.
- 3-Phospho-D-glyceroyl phosphate + D-Glucose 1-phosphate <-> 3-Phospho-D-glycerate + Alpha-D-Glucose 1,6-bisphosphate in the cytosol. 3 phospho D glyceroyl phosphate alpha D glucose 1 phosphate 6 phosphotransferase, encoded by EUFG_RS01935. MetaNetX MNXR33785.
- maltopentaose + phosphate <-> D-Glucose 1-phosphate + Maltotetraose in the cytosol. Maltodextrin phosphorylase (maltopentaose) (EC 2.4.1.1), encoded by EUFG_RS04850 or WP_000081909.1. MetaNetX MNXR83380.
- Maltohexaose + phosphate <-> D-Glucose 1-phosphate + maltopentaose in the cytosol. Maltodextrin phosphorylase (maltohexaose) (EC 2.4.1.1), encoded by EUFG_RS04850 or WP_000081909.1. MetaNetX MNXR39735.
- cellobiose + H2O -> 2 D-glucose in the cytosol. 1,4-beta-D-Glucan glucohydrolase (EC 3.2.1.21), encoded by WP_000871517.1. MetaNetX MNXR6106.
- ATP + cellobiose -> 6-Phospho-beta-D-glucosyl-(1,4)-D-glucose + ADP + H+ in the cytosol. beta-glucoside kinase, cellobiose kinase, encoded by WP_001116554.1 or EUFG_RS17410. MetaNetX MNXR26477.
- ADP alpha-D-glucoside(2-) -> ADP + Glycogen + H+ in the cytosol. glycogen synthase (ADPGlc) (EC 2.4.1.21), encoded by EUFG_RS04780. MetaNetX MNXR80378.
- Glycogen + phosphate -> D-Glucose 1-phosphate in the cytosol. glycogen phosphorylase, encoded by (EUFG_RS04850 or WP_000081909.1) or (EUFG_RS04785 or WP_000993449.1). MetaNetX MNXR93939.
- H2O + Maltose -> 2 D-glucose in the cytosol. Alpha-Glucosidase (EC 3.2.1.20), encoded by WP_000695479.1 or EUFG_RS21725 or (EUFG_RS20250 or WP_000649004.1). KEGG R00028; MetaNetX MNXR101350.
- H2O + Maltose 6-phosphate -> D-Glucose 6-phosphate + D-glucose in the cytosol. maltose-6-phosphate hydrolase (EC 3.2.1.122), no gene assigned. MetaNetX MNXR93691.
- D-Glucose 6-phosphate + UDPglucose -> H+ + alpha,alpha-Trehalose 6-phosphate + UDP in the cytosol. alpha,alpha-trehalose-phosphate synthase (UDP-forming) (EC 2.4.1.15), encoded by EUFG_RS12725. MetaNetX MNXR69996.
- H2O + alpha,alpha-Trehalose 6-phosphate -> D-Glucose 6-phosphate + D-glucose in the cytosol. trehalose-6-phosphate hydrolase (EC 3.2.1.93), encoded by EUFG_RS24520. MetaNetX MNXR93690.
- H2O + alpha,alpha-Trehalose 6-phosphate -> phosphate + Trehalose in the cytosol. trehalose-phosphatase (EC 3.1.3.12), encoded by EUFG_RS12720. MetaNetX MNXR5121.
- H2O + Trehalose -> 2 D-glucose in the cytosol. Alpha, Alpha-Trehalase (EC 3.2.1.28), encoded by (WP_000934203.1 or EUFG_RS17075 or WP_000841714.1) or EUFG_RS04205 or (WP_000945924.1 or EUFG_RS14660). KEGG R06103; MetaNetX MNXR95163.
- Acetyl-CoA + Maltose <-> Acetyl-maltose + CoA in the cytosol. maltose O-acetyltransferase (EC 2.3.1.79), encoded by EUFG_RS21440 or WP_000102564.1. MetaNetX MNXR3392.
- H2O + UDPglucose -> D-Glucose 1-phosphate + 2 H+ + UMP in the cytosol. UDPglucose Pyrophosphohydrolase (EC 3.6.1.45, 3.6.1.8, 3.6.1.9), encoded by EUFG_RS21335. KEGG R00287; MetaNetX MNXR105070.

Genes: EUFG_RS04855, WP_000871517.1, WP_001116554.1, EUFG_RS17410, EUFG_RS01935, EUFG_RS04850, WP_000081909.1, EUFG_RS04785, WP_000993449.1, EUFG_RS04780, WP_000695479.1, EUFG_RS21725, EUFG_RS20250, WP_000649004.1, EUFG_RS21440, WP_000102564.1, EUFG_RS16205, EUFG_RS18965, WP_001297200.1, EUFG_RS24520, EUFG_RS12720, EUFG_RS12725, WP_000934203.1, EUFG_RS17075, WP_000841714.1, EUFG_RS04205, WP_000945924.1, EUFG_RS14660, EUFG_RS21335

Subsystem: Starch and sucrose metabolism